Pathway: Ubiquinone and other terpenoid-quinone biosynthesis - Enterococcus sp. CR-Ec1
KEGG pathway eni00130
Organism: Enterococcus sp. CR-Ec1 (Prokaryotes > Bacteria > Bacilli > Enterococcus)
The steps and any description are KEGG's general ones. This genome's genes are matched to them by orthology.
Only part of this genome's gene assignments is listed here.
Class: Metabolism > Metabolism of cofactors and vitamins

[Reactions]
2-Succinyl-5-enolpyruvyl-6-hydroxy-3-cyclohexene-1-carboxylate => (1R,6R)-6-Hydroxy-2-succinylcyclohexa-2,4-diene-1-carboxylate. 2-Succinyl-5-enolpyruvyl-6-hydroxy-3-cyclohexene-1-carboxylate <=> (1R,6R)-6-Hydroxy-2-succinylcyclohexa-2,4-diene-1-carboxylate + Pyruvate (R08166, EC 4.2.99.20). Catalysed by 2-succinyl-6-hydroxy-2,4-cyclohexadiene-1-carboxylate synthase: menH (CXM95_13650).
(1R,6R)-6-Hydroxy-2-succinylcyclohexa-2,4-diene-1-carboxylate => 2-Succinylbenzoate. 2-Succinylbenzoate + H2O <=> (1R,6R)-6-Hydroxy-2-succinylcyclohexa-2,4-diene-1-carboxylate (R04031, EC 4.2.1.113). Catalysed by o-succinylbenzoate synthase: menC (CXM95_13645).
2-Succinylbenzoate => 2-Succinylbenzoyl-CoA. ATP + 2-Succinylbenzoate + CoA <=> AMP + Diphosphate + 2-Succinylbenzoyl-CoA (R04030, EC 6.2.1.26). Catalysed by o-succinylbenzoate---CoA ligase: menE (CXM95_13665).
2-Succinylbenzoyl-CoA <=> 1,4-Dihydroxy-2-naphthoyl-CoA. 2-Succinylbenzoyl-CoA <=> 1,4-Dihydroxy-2-naphthoyl-CoA + H2O (R07263, EC 4.1.3.36). Catalysed by naphthoate synthase: CXM95_13670.

[Modules complete in this genome]
Menaquinone biosynthesis, chorismate (+ polyprenyl-PP) => menaquinol (M00116)
